3,6-anhydro-alpha-L-galactopyranose degradation in an organism or community that the file does not name
Subsystem of Fischerella-sp-NIES-3754 (paromita98/RECONSTRUCTION-OF-GENOME-SCALE-METABOLIC-MODEL), a genome-scale metabolic model of an organism or community that the file does not name. It holds 6 reactions.

1. ATP:2-dehydro-3-deoxy-D-gluconate 6-phosphotransferase, EC 2.7.1.178, 2.7.1.45
   ATP + 2-keto-3-deoxygluconate => H+ + ADP + 2-Keto-3-deoxy-6-phosphogluconate  (cytosol)

2. 2-dehydro-3-deoxy-D-gluconate-6-phosphate D-glyceraldehyde-3-phosphate-lyase, EC 4.1.2.55, 4.1.2.14
   2-Keto-3-deoxy-6-phosphogluconate <=> Pyruvate + Glyceraldehyde3-phosphate  (cytosol)

3. 2-dehydro-3-deoxy-D-galactonate-6-phosphate D-glyceraldehyde-3-phosphate-lyase (pyruvate-forming), EC 4.1.2.55, 4.1.2.14
   2-Dehydro-3-deoxy-D-galactonate 6-phosphate <=> Pyruvate + Glyceraldehyde3-phosphate  (cytosol)

4. D-4-Hydroxy-2-oxoglutarate glyoxylate-lyase, EC 4.1.2.55, 4.1.2.14
   (2R)-2-hydroxy-4-oxopentanedioate <=> Pyruvate + Glyoxalate  (cytosol)

5. 2-Dehydro-3-deoxy-D-gluconate:NAD+ 5-oxidoreductase, EC 1.1.1.127
   NAD + 2-keto-3-deoxygluconate <=> H+ + NADH + 2,5-Diketo-3-deoxy-D-gluconate  (cytosol)

6. ATP:2-dehydro-3-deoxy-D-gluconate 6-phosphotransferase, EC 2.7.1.178, 2.7.1.45
   ATP + 2-keto-3-deoxygluconate => H+ + ADP + 2-Dehydro-3-deoxy-D-galactonate 6-phosphate  (cytosol)